One subsystem of 469616.30 (emmamglass/PATHGENN), a genome-scale metabolic model of Fusobacterium mortiferum ATCC 9817: 6 reactions and 9 genes.
The model file names no subsystems; reactions are grouped by the subsystem or pathway that their identifiers have in BiGG, VMH, KEGG or MetaCyc, so a group may be only a fragment of its pathway.
The model names genes by KEGG entries, such as tbh:Tbon_13540. These are probably homologs, not this organism's own genes.

- H2O + 10-Formyltetrahydrofolate ⇌ Formate + H+ + Tetrahydrofolate in the cytosol. Formyltetrahydrofolate Hydrolase (EC 3.5.1.10), encoded by tbh:Tbon_13540.
- NAD + Formate → CO2 + NADH in the cytosol. Nad+ Oxidoreductase (EC 1.17.1.9, 1.2.1.2), encoded by tos:Theos_1375 or hth:HTH_1680 or sul:SYO3AOP1_0029.
- (R)-3-Hydroxybutanoyl-CoA ⇌ H2O + Crotonyl-CoA in the cytosol. (3R)-3-Hydroxybutanoyl-CoA hydro-lyase (EC 4.2.1.55), encoded by fmo:C4N19_06740.
- 1,2-Ethanediol + NAD ⇌ NADH + H+ + Glycolaldehyde in the cytosol. 1,2-Ethanediol:Nad+ Oxidoreductase (EC 1.1.1.77), encoded by fmo:C4N19_03870 or fmo:C4N19_01255.
- 4-Hydroxy-2-oxoglutarate ⇌ Pyruvate + Glyoxalate in the cytosol. 2-Keto-4-Hydroxyglutaric Aldolase (EC 4.1.3.16, 4.1.3.42), encoded by fmo:C4N19_12140.
- Glycolate + NAD ⇌ NADH + Glyoxalate + H+ in the cytosol. Glycolate dehydrogenase (NAD) (EC 1.1.1.26, 1.1.1.29, 1.1.99.14), encoded by fmo:C4N19_05860.

Subsystem: Glyoxylate and dicarboxylate metabolism